Model Exported from COBRA Toolbox (emilpaulitz/PCM): MetaCyc:L-arginine biosynthesis I (via L-ornithine)
Organism: an organism or community that the file does not name
4 reactions and 6 genes.

reaction | equation | compartment | EC | gene rule | PMID
CBPS_h: CBP synthase | H2O, water + 2 Adenosine 5-triphosphate + Glutamine + Bicarbonate -> 2 Adenosine 5-diphosphate + Orthophosphate + Glutamate + 2 H+, proton + Carbamoyl phosphate | chloroplast | 6.3.5.5 | lcl_NC_052357.1_prot_XP_038899248.1_1839 and At3g27740 | -
R01086: 2-(Nomega-L-arginino)succinate arginine-lyase (fumarate-forming) | N-(L-Arginino)succinate <-> L-Arginine + 2 H+, proton + Fumarate | chloroplast | 4.3.2.1 | LOC120087331 | -
R01398: Carbamoyl-phosphate:L-ornithine carbamoyltransferase | L-Ornithine + Carbamoyl phosphate <-> Orthophosphate + L-Citrulline | chloroplast | 2.1.3.3 | LOC120086832 | -
R01954: L-Citrulline:L-aspartate ligase (AMP-forming) | Adenosine 5-triphosphate + Aspartate + L-Citrulline -> Diphosphate, Pyrophosphate + Adenosine 5-monophosphate + N-(L-Arginino)succinate | chloroplast | 6.3.4.5 | lcl_NC_052349.1_prot_XP_038878169.1_2833 or lcl_NC_052350.1_prot_XP_038879343.1_535 | -

Genes: LOC120087331, LOC120086832, lcl_NC_052349.1_prot_XP_038878169.1_2833, lcl_NC_052350.1_prot_XP_038879343.1_535, lcl_NC_052357.1_prot_XP_038899248.1_1839, At3g27740